# Degradation of aromatic compounds - Wolbachia endosymbiont of Onchocerca ochengi
KEGG pathway woo01220
Organism: Wolbachia endosymbiont of Onchocerca ochengi (Prokaryotes > Bacteria > Alphaproteobacteria > Wolbachia)
Genes are placed on KEGG's reference pathway by orthology. The organism may not use every step.
Class: Pathway map

[Reactions]
  Phenol => 4-Hydroxybenzoate. 4-Hydroxybenzoate <=> Phenol + CO2 (R01238, EC 4.1.1.61). Catalysed by flavin prenyltransferase: wOo_03170.
